Limonene and pinene degradation in Streptococcus agalactiae CJB111
Subsystem of 342617.7 (emmamglass/PATHGENN), a genome-scale metabolic model of Streptococcus agalactiae CJB111. It holds 5 reactions and 4 genes.
The model file names no subsystems; reactions are grouped by the subsystem or pathway that their identifiers have in BiGG, VMH, KEGG or MetaCyc, so a group may be only a fragment of its pathway.
The model names genes by KEGG entries, such as gpo:GPOL_c09000. These are probably homologs, not this organism's own genes.

1. limonene,NADPH:oxygen oxidoreductase (rxn16230_c), EC 1.14.13.107
   (+)-Limonene + NADPH + O2 + H+ => Limonene oxide + H2O + NADP  (cytosol)
   Genes: gpo:GPOL_c09000 or ncy:NOCYR_3944

2. (S)-limonene,NADH:oxygen oxidoreductase (rxn16222_c), EC 1.14.13.107
   Limonene + NADH + O2 + H+ => (4S)-Limonene-1,2-epoxide + H2O + NAD  (cytosol)
   Genes: gpo:GPOL_c09000 or ncy:NOCYR_3944

3. Limonene 1,2-Monooxygenase (rxn04264_c), EC 1.14.13.107
   NADH + O2 + H+ + (+)-Limonene => H2O + NAD + Limonene oxide  (cytosol)
   Genes: gpo:GPOL_c09000 or ncy:NOCYR_3944

4. (S)-limonene,NADPH:oxygen oxidoreductase (rxn16226_c), EC 1.14.13.107
   NADPH + O2 + H+ + Limonene => H2O + NADP + (4S)-Limonene-1,2-epoxide  (cytosol)
   Genes: gpo:GPOL_c09000 or ncy:NOCYR_3944

5. 4-isopropenyl-7-methyloxepan-2-one lactonohydrolase (rxn14136_c), EC 3.1.1.83
   (4S,7R)-4-Isopropenyl-7-methyl-2-oxo-oxepanone + H2O => (3S)-6-Hydroxy-3-isopropenyl-heptanoate + H+  (cytosol)
   Genes: lmoi:VV02_16325 or seq:SZO_15360